One subsystem of Pseudomonas_mandelii (AuReMe/HoloInteract), a genome-scale metabolic model of Pseudomonas mandelii: 4 reactions and 6 genes.

1. bifunctional biotin--[acetyl-CoA-carboxylase] ligase/biotin operon repressor BirA
   a [biotin carboxyl-carrier protein]-L-lysine + biotin + ATP => diphosphate + AMP + a [biotin carboxyl-carrier protein]-N6-biotinyl-L-lysine + H+  (cytosol)
   Genes: K3369_RS28305

2. RXN-7101
   2 a [biotin carboxyl-carrier protein]-N6-biotinyl-L-lysine => a [biotin carboxyl-carrier-protein dimer]-N6-biotinyl-L-lysine  (cytosol)

3. acetyl-CoA carboxylase biotin carboxylase subunit
   hydrogencarbonate + a [biotin carboxyl-carrier-protein dimer]-N6-biotinyl-L-lysine + ATP => phosphate + a [carboxyl-carrier protein dimer]-N6-carboxybiotinyl-L-lysine + ADP + H+  (cytosol)
   Genes: (K3369_RS04045) or (K3369_RS00575) or (K3369_RS12655)

4. acetyl-CoA carboxylase
   acetyl-CoA + a [carboxyl-carrier protein dimer]-N6-carboxybiotinyl-L-lysine => malonyl-CoA + a [biotin carboxyl-carrier-protein dimer]-N6-biotinyl-L-lysine  (cytosol)
   Genes: (K3369_RS12650) or (K3369_RS20620)

Genes: K3369_RS04045, K3369_RS00575, K3369_RS12655, K3369_RS28305, K3369_RS12650, K3369_RS20620

Subsystem: biotin-carboxyl carrier protein assembly